SRR9206269.asm1 (Gibbons-Lab/2021_microbiome_course_data): Metabolite Repair
Organism: an organism or community that the file does not name
8 reactions and 1 gene.
The model file names no subsystems; reactions are grouped by the subsystem or pathway that their identifiers have in BiGG, VMH, KEGG or MetaCyc, so a group may be only a fragment of its pathway.

- H2O + NADH → (R)-NADHX in the cytosol. NADH hydratase, encoded by k141_22_65 (can also be spontaneous).
- Adenosine 5'-(3-{5-[(2S)-5-carbamoyl-2-hydroxy-3,4-dihydropyridin-1-yl]-5-deoxy-?-D-ribofuranosyl} dihydrogen diphosphate) ⇌ (R)-NADHX in the cytosol. NADHX epimerase, no gene assigned.
- H2O + NADH → Adenosine 5'-(3-{5-[(2S)-5-carbamoyl-2-hydroxy-3,4-dihydropyridin-1-yl]-5-deoxy-?-D-ribofuranosyl} dihydrogen diphosphate) in the cytosol. NADH hydratase, encoded by k141_22_65 (can also be spontaneous).
- ADP + Adenosine 5'-(3-{5-[(2S)-5-carbamoyl-2-hydroxy-3,4-dihydropyridin-1-yl]-5-deoxy-?-D-ribofuranosyl} dihydrogen diphosphate) → AMP + H+ + NADH + Phosphate in the cytosol. NADHX dehydratase, no gene assigned.
- H2O + NADPH → (R)-NADPHX in the cytosol. NADPH hydratase, encoded by k141_22_65 (can also be spontaneous).
- (R)-NADPHX ⇌ (S)-NADPHX in the cytosol. NADPHX epimerase, no gene assigned.
- ADP + (S)-NADPHX → AMP + H+ + NADPH + Phosphate in the cytosol. NADPHX dehydratase, no gene assigned.
- H2O + NADPH → (S)-NADPHX in the cytosol. NADPH hydratase, encoded by k141_22_65 (can also be spontaneous).